One subsystem of 2016_01_12_model (marichards/methanococcus), a genome-scale metabolic model of an organism or community that the file does not name: 9 reactions and 8 genes.

reaction | equation | compartment | EC | gene rule | PMID
N2-Acetyl-L-ornithine:2-oxoglutarate aminotransferase | 2-Oxoglutarate + N-Acetylornithine <=> L-Glutamate + 2-Acetamido-5-oxopentanoate | cytosol | 2.6.1.11 | mmp1101 | -
Acetyl-CoA:L-glutamate N-acetyltransferase | Acetyl-CoA + L-Glutamate => H+ + CoA + N-Acetyl-L-glutamate | cytosol | 2.3.1.1 | mmp0897 | -
N2-Acetyl-L-ornithine:L-glutamate N-acetyltransferase | L-Glutamate + N-Acetylornithine <=> N-Acetyl-L-glutamate + Ornithine | cytosol | 2.3.1.35 | mmp0897 | -
Carbamoyl-phosphate:L-ornithine carbamoyltransferase | Carbamoylphosphate + Ornithine => 2 H+ + Phosphate + Citrulline | cytosol | 2.1.3.3 | mmp0553 | -
L-Citrulline:L-aspartate ligase (AMP-forming) | ATP + L-Aspartate + Citrulline <=> L-Argininosuccinate + PPi + AMP | cytosol | 6.3.4.5 | mmp0073 | -
N-(L-Argininosuccinate) arginie-lyase | L-Argininosuccinate <=> Fumarate + L-Arginine | cytosol | 4.3.2.1 | mmp0013 | -
N2-Acetyl-L-ornithine amidohydrolase | H2O + N-Acetylornithine <=> Acetate + Ornithine | cytosol | 3.5.1.14, 3.5.1.16 | mmp1398 | -
ATP:N-acetyl-L-glutamate 5-phosphotransferase | H+ + ATP + N-Acetyl-L-glutamate <=> ADP + n-acetylglutamyl-phosphate | cytosol | 2.7.2.8 | mmp0063 | -
N-Acetyl-L-glutamate-5-semialdehyde:NADP+ 5-oxidoreductase | NADPH + n-acetylglutamyl-phosphate => NADP + Phosphate + 2-Acetamido-5-oxopentanoate | cytosol | 1.2.1.38 | mmp0116 | -

Subsystem: Arginine Biosynthesis